One subsystem of GCA_003086375-draft (mjrimon/Sulfolobus-panGEM), a genome-scale metabolic model of an organism or community that the file does not name: 4 reactions and 1 gene.

1. D-glucose-6-phosphate aldose-ketose-isomerase, EC 5.3.1.9
   D-glucose-6-phosphate <-> D-fructose-6-phosphate  (cytosol)
   Genes: PVU71146.1

2. beta-D-Glucose 6-phosphate ketol-isomerase, EC 5.3.1.9
   beta-D-Glucose 6-phosphate <-> D-fructose-6-phosphate  (cytosol)
   Genes: PVU71146.1

3. alpha-D-Glucose 6-phosphate ketol-isomerase, EC 5.3.1.9
   D-glucose-6-phosphate <-> beta-D-Glucose 6-phosphate  (cytosol)
   Genes: PVU71146.1

4. alpha-D-Glucose 6-phosphate ketol-isomerase, EC 5.3.1.9
   6-O-phosphonato-alpha-D-glucopyranose <-> 6-O-phosphonato-beta-D-fructofuranose  (cytosol)
   Genes: PVU71146.1

Subsystem: sucrose biosynthesis III